Inositol phosphate metabolism in Shigella flexneri 4343 70
Subsystem of AGORA2 Shigella flexneri 4343 70, a genome-scale metabolic model of Shigella flexneri 4343 70, version 2.01. It holds 3 reactions and 1 gene.

1. Myo-Inositol 1-Phosphatase, EC 3.1.3.25
   H2O + 1D-myo-inositol 1-phosphate(2-) -> myo-inositol + phosphate  (cytosol)
   Genes: SF434370_RS08090

2. Myo-Inositol 3-Phosphatase, EC 3.1.3.25
   H2O + 1D-myo-inositol 3-phosphate(2-) -> myo-inositol + phosphate  (cytosol)
   Genes: SF434370_RS08090

3. Myo-Inositol 4-Phosphatase, EC 3.1.3.25
   H2O + 1D-myo-inositol 4-phosphate(2-) -> myo-inositol + phosphate  (cytosol)
   Genes: SF434370_RS08090